A KEGG organism pathway
Organism: Yersinia pestis Nepal516 (biovar Antiqua) (Prokaryotes > Bacteria > Enterobacteria > Yersinia) (part 1 of 2)
The steps and any description are KEGG's general ones. This genome's genes are matched to them by orthology.

## Reaction sequence 1
1) L-Glutamate => L-Glutamyl-tRNA(Glu). tRNA(Glu) + L-Glutamate + ATP <=> L-Glutamyl-tRNA(Glu) + Diphosphate + AMP (R05578, EC 6.1.1.17). Catalysed by glutamyl-tRNA synthetase: YPN_1398.
2) L-Glutamyl-tRNA(Glu) => (S)-4-Amino-5-oxopentanoate. L-Glutamyl-tRNA(Glu) + NADPH + H+ <=> (S)-4-Amino-5-oxopentanoate + tRNA(Glu) + NADP+ (R04109, EC 1.2.1.70). Catalysed by glutamyl-tRNA reductase: YPN_1498.
3) (S)-4-Amino-5-oxopentanoate => 5-Aminolevulinate. 5-Aminolevulinate <=> (S)-4-Amino-5-oxopentanoate (R02272, EC 5.4.3.8). Catalysed by glutamate-1-semialdehyde 2,1-aminomutase: YPN_0701.
4) 5-Aminolevulinate => Porphobilinogen. 2 5-Aminolevulinate <=> Porphobilinogen + 2 H2O (R00036, EC 4.2.1.24). Catalysed by porphobilinogen synthase: YPN_0193.
5) Porphobilinogen => Hydroxymethylbilane. 4 Porphobilinogen + H2O <=> Hydroxymethylbilane + 4 Ammonia (R00084, EC 2.5.1.61). Catalysed by hydroxymethylbilane synthase: YPN_0114.
6) Hydroxymethylbilane => Uroporphyrinogen III. Hydroxymethylbilane <=> Uroporphyrinogen III + H2O (R03165, EC 4.2.1.75). Catalysed by uroporphyrinogen-III synthase: YPN_0113.
7) Uroporphyrinogen III => Coproporphyrinogen III. Uroporphyrinogen III <=> Coproporphyrinogen III + 4 CO2 (R03197, EC 4.1.1.37). Catalysed by uroporphyrinogen decarboxylase: YPN_0231.
8) Coproporphyrinogen III => Protoporphyrinogen IX. Coproporphyrinogen III + Oxygen <=> Protoporphyrinogen IX + 2 CO2 + 2 H2O (R03220, EC 1.3.3.3). Catalysed by coproporphyrinogen III oxidase: YPN_1353. Alternatively: Coproporphyrinogen III + 2 S-Adenosyl-L-methionine <=> Protoporphyrinogen IX + 2 CO2 + 2 L-Methionine + 2 5'-Deoxyadenosine (R06895, EC 1.3.98.3). Catalysed by oxygen-independent coproporphyrinogen III oxidase: YPN_0248.
9) Protoporphyrinogen IX => Protoporphyrin. Protoporphyrinogen IX + 3 Quinone <=> Protoporphyrin + 3 Hydroquinone (R09489, EC 1.3.5.3). Catalysed by menaquinone-dependent protoporphyrinogen oxidase: YPN_0204.
10) Protoporphyrin => Heme. Protoporphyrin + Fe2+ <=> Heme + 2 H+ (R00310, EC 4.98.1.1). Catalysed by protoporphyrin/coproporphyrin ferrochelatase: YPN_0972.

## Reaction sequence 2
1) GTP => 2,5-Diamino-6-(5-phospho-D-ribosylamino)pyrimidin-4(3H)-one. GTP + 4 H2O <=> Formate + 2,5-Diamino-6-(5-phospho-D-ribosylamino)pyrimidin-4(3H)-one + 2 Orthophosphate (R00425, EC 3.5.4.25). Catalysed by GTP cyclohydrolase II: YPN_1690.
2) 2,5-Diamino-6-(5-phospho-D-ribosylamino)pyrimidin-4(3H)-one => 5-Amino-6-(5'-phosphoribosylamino)uracil. 2,5-Diamino-6-(5-phospho-D-ribosylamino)pyrimidin-4(3H)-one + H2O <=> 5-Amino-6-(5'-phosphoribosylamino)uracil + Ammonia (R03459, EC 3.5.4.26). Catalysed by diaminohydroxyphosphoribosylaminopyrimidine deaminase / 5-amino-6-(5-phosphoribosylamino)uracil reductase: YPN_0905.
3) 5-Amino-6-(5'-phosphoribosylamino)uracil => 5-Amino-6-(5'-phospho-D-ribitylamino)uracil. 5-Amino-6-(5'-phospho-D-ribitylamino)uracil + NADP+ <=> 5-Amino-6-(5'-phosphoribosylamino)uracil + NADPH + H+ (R03458, EC 1.1.1.193). Catalysed by diaminohydroxyphosphoribosylaminopyrimidine deaminase / 5-amino-6-(5-phosphoribosylamino)uracil reductase: YPN_0905.
4) 5-Amino-6-(5'-phospho-D-ribitylamino)uracil => 5-Amino-6-(1-D-ribitylamino)uracil. 5-Amino-6-(5'-phospho-D-ribitylamino)uracil + H2O <=> 5-Amino-6-(1-D-ribitylamino)uracil + Orthophosphate (R07280, EC 3.1.3.104). Catalysed by FMN hydrolase / 5-amino-6-(5-phospho-D-ribitylamino)uracil phosphatase: YPN_0122.
5) New starting compound: D-Ribulose 5-phosphate => L-3,4-Dihydroxybutan-2-one 4-phosphate. D-Ribulose 5-phosphate <=> L-3,4-Dihydroxybutan-2-one 4-phosphate + Formate (R07281, EC 4.1.99.12). Catalysed by 3,4-dihydroxy 2-butanone 4-phosphate synthase: YPN_0517.
6) 5-Amino-6-(1-D-ribitylamino)uracil + L-3,4-Dihydroxybutan-2-one 4-phosphate => 6,7-Dimethyl-8-(D-ribityl)lumazine. 5-Amino-6-(1-D-ribitylamino)uracil + L-3,4-Dihydroxybutan-2-one 4-phosphate <=> 6,7-Dimethyl-8-(D-ribityl)lumazine + 2 H2O + Orthophosphate (R04457, EC 2.5.1.78). Catalysed by 6,7-dimethyl-8-ribityllumazine synthase: YPN_0906.
7) 6,7-Dimethyl-8-(D-ribityl)lumazine => Riboflavin. 2 6,7-Dimethyl-8-(D-ribityl)lumazine <=> Riboflavin + 5-Amino-6-(1-D-ribitylamino)uracil (R00066, EC 2.5.1.9). Catalysed by riboflavin synthase: YPN_1845.
8) Riboflavin => FMN. ATP + Riboflavin <=> ADP + FMN (R00549, EC 2.7.1.26). Catalysed by riboflavin kinase / FMN adenylyltransferase: YPN_0346.
9) FMN => FAD. ATP + FMN <=> Diphosphate + FAD (R00161, EC 2.7.7.2). Catalysed by riboflavin kinase / FMN adenylyltransferase: YPN_0346.

## Reaction sequence 3
1) Chorismate <=> Isochorismate (R01717, EC 5.4.4.2). Catalysed by menaquinone-specific isochorismate synthase: YPN_2123.
2) Isochorismate => 2-Succinyl-5-enolpyruvyl-6-hydroxy-3-cyclohexene-1-carboxylate. Isochorismate + 2-Oxoglutarate <=> 2-Succinyl-5-enolpyruvyl-6-hydroxy-3-cyclohexene-1-carboxylate + CO2 (R08165, EC 2.2.1.9). Catalysed by 2-succinyl-5-enolpyruvyl-6-hydroxy-3-cyclohexene-1-carboxylate synthase: YPN_2122.
3) 2-Succinyl-5-enolpyruvyl-6-hydroxy-3-cyclohexene-1-carboxylate => (1R,6R)-6-Hydroxy-2-succinylcyclohexa-2,4-diene-1-carboxylate. 2-Succinyl-5-enolpyruvyl-6-hydroxy-3-cyclohexene-1-carboxylate <=> (1R,6R)-6-Hydroxy-2-succinylcyclohexa-2,4-diene-1-carboxylate + Pyruvate (R08166, EC 4.2.99.20). Catalysed by 2-succinyl-6-hydroxy-2,4-cyclohexadiene-1-carboxylate synthase: YPN_2121.
4) (1R,6R)-6-Hydroxy-2-succinylcyclohexa-2,4-diene-1-carboxylate => 2-Succinylbenzoate. 2-Succinylbenzoate + H2O <=> (1R,6R)-6-Hydroxy-2-succinylcyclohexa-2,4-diene-1-carboxylate (R04031, EC 4.2.1.113). Catalysed by o-succinylbenzoate synthase: YPN_2119.
5) 2-Succinylbenzoate => 2-Succinylbenzoyl-CoA. ATP + 2-Succinylbenzoate + CoA <=> AMP + Diphosphate + 2-Succinylbenzoyl-CoA (R04030, EC 6.2.1.26). Catalysed by o-succinylbenzoate---CoA ligase: YPN_2118.
6) 2-Succinylbenzoyl-CoA => 1,4-Dihydroxy-2-naphthoyl-CoA. 2-Succinylbenzoyl-CoA <=> 1,4-Dihydroxy-2-naphthoyl-CoA + H2O (R07263, EC 4.1.3.36). Catalysed by naphthoate synthase: YPN_2120.
7) 1,4-Dihydroxy-2-naphthoyl-CoA => 1,4-Dihydroxy-2-naphthoate. 1,4-Dihydroxy-2-naphthoyl-CoA + H2O <=> 1,4-Dihydroxy-2-naphthoate + CoA (R07262, EC 3.1.2.28). Catalysed by 1,4-dihydroxy-2-naphthoyl-CoA hydrolase: YPN_1860.
8) 1,4-Dihydroxy-2-naphthoate + all-trans-Polyprenyl diphosphate => Demethylmenaquinol. all-trans-Polyprenyl diphosphate + 1,4-Dihydroxy-2-naphthoate <=> Demethylmenaquinol + Diphosphate + CO2 (R10757, EC 2.5.1.74). Catalysed by 1,4-dihydroxy-2-naphthoate polyprenyltransferase: YPN_3749.
9) Demethylmenaquinol => Menaquinol. Demethylmenaquinol + S-Adenosyl-L-methionine <=> Menaquinol + S-Adenosyl-L-homocysteine (R09736, EC 2.1.1.163). Catalysed by demethylmenaquinone methyltransferase / 2-methoxy-6-polyprenyl-1,4-benzoquinol methylase: YPN_0183.

## Reaction sequence 4
1) Chorismate <=> 4-Hydroxybenzoate. 4-Hydroxybenzoate + Pyruvate <=> Chorismate (R01302, EC 4.1.3.40). Catalysed by chorismate lyase: YPN_3359.
2) 4-Hydroxybenzoate + all-trans-Polyprenyl diphosphate => 4-Hydroxy-3-polyprenylbenzoate. all-trans-Polyprenyl diphosphate + 4-Hydroxybenzoate <=> 4-Hydroxy-3-polyprenylbenzoate + Diphosphate (R05000, EC 2.5.1.39). Catalysed by 4-hydroxybenzoate polyprenyltransferase: YPN_3358.
3) 4-Hydroxy-3-polyprenylbenzoate => 2-Polyprenylphenol. 2-Polyprenylphenol + CO2 <=> 4-Hydroxy-3-polyprenylbenzoate (R04985, EC 4.1.1.98). Catalysed by 4-hydroxy-3-polyprenylbenzoate decarboxylase: YPN_0195; flavin prenyltransferase: YPN_2174.
4) 2-Polyprenylphenol => 2-Polyprenyl-6-hydroxyphenol. 2-Polyprenylphenol + NADPH + H+ + Oxygen <=> 2-Polyprenyl-6-hydroxyphenol + NADP+ + H2O (R08768, EC 1.14.13.240). Catalysed by 2-polyprenylphenol 6-hydroxylase: YPN_3107.
5) 2-Polyprenyl-6-hydroxyphenol => 2-Polyprenyl-6-methoxyphenol. 2-Polyprenyl-6-hydroxyphenol + S-Adenosyl-L-methionine <=> 2-Polyprenyl-6-methoxyphenol + S-Adenosyl-L-homocysteine (R08769, EC 2.1.1.222). Catalysed by 2-polyprenyl-6-hydroxyphenyl methylase / 3-demethylubiquinone-9 3-methyltransferase: YPN_2762.
6) 2-Polyprenyl-6-methoxyphenol => 2-Methoxy-6-all-trans-polyprenyl-1,4-benzoquinol. 2-Polyprenyl-6-methoxyphenol + Oxygen <=> 2-Methoxy-6-all-trans-polyprenyl-1,4-benzoquinol + H2O (R12658, EC 1.14.13.-). Catalysed by 2-octaprenyl-6-methoxyphenol hydroxylase: YPN_3108.
7) 2-Methoxy-6-all-trans-polyprenyl-1,4-benzoquinol => 5-Methoxy-2-methyl-3-(all-trans-polyprenyl)benzene-1,4-diol. S-Adenosyl-L-methionine + 2-Methoxy-6-all-trans-polyprenyl-1,4-benzoquinol <=> S-Adenosyl-L-homocysteine + 5-Methoxy-2-methyl-3-(all-trans-polyprenyl)benzene-1,4-diol (R09737, EC 2.1.1.201). Catalysed by demethylmenaquinone methyltransferase / 2-methoxy-6-polyprenyl-1,4-benzoquinol methylase: YPN_0183.
8) 5-Methoxy-2-methyl-3-(all-trans-polyprenyl)benzene-1,4-diol => 3-Demethylubiquinol. 5-Methoxy-2-methyl-3-(all-trans-polyprenyl)benzene-1,4-diol + Reduced acceptor + Oxygen <=> 3-Demethylubiquinol + Acceptor + H2O (R12067, EC 1.14.99.60). Catalysed by 3-demethoxyubiquinol 3-hydroxylase: YPN_1107.
9) 3-Demethylubiquinol => Ubiquinol. S-Adenosyl-L-methionine + 3-Demethylubiquinol <=> S-Adenosyl-L-homocysteine + Ubiquinol (R12657, EC 2.1.1.64). Catalysed by 2-polyprenyl-6-hydroxyphenyl methylase / 3-demethylubiquinone-9 3-methyltransferase: YPN_2762.

## Reaction sequence 5 (genes listed for only part of it)
1) GTP => Formamidopyrimidine nucleoside triphosphate. GTP + H2O <=> Formamidopyrimidine nucleoside triphosphate (R00428, EC 3.5.4.16). Catalysed by GTP cyclohydrolase IA: YPN_2474.
2) Formamidopyrimidine nucleoside triphosphate => 2,5-Diaminopyrimidine nucleoside triphosphate. Formamidopyrimidine nucleoside triphosphate + H2O <=> 2,5-Diaminopyrimidine nucleoside triphosphate + Formate (R05046, EC 3.5.4.16). Catalysed by GTP cyclohydrolase IA: YPN_2474.
3) 2,5-Diaminopyrimidine nucleoside triphosphate <=> 2,5-Diamino-6-(5'-triphosphoryl-3',4'-trihydroxy-2'-oxopentyl)-amino-4-oxopyrimidine (R05048, EC 3.5.4.16). Catalysed by GTP cyclohydrolase IA: YPN_2474.
4) 2,5-Diamino-6-(5'-triphosphoryl-3',4'-trihydroxy-2'-oxopentyl)-amino-4-oxopyrimidine => 7,8-Dihydroneopterin 3'-triphosphate. 7,8-Dihydroneopterin 3'-triphosphate + H2O <=> 2,5-Diamino-6-(5'-triphosphoryl-3',4'-trihydroxy-2'-oxopentyl)-amino-4-oxopyrimidine (R04639, EC 3.5.4.16). Catalysed by GTP cyclohydrolase IA: YPN_2474.
5) 7,8-Dihydroneopterin 3'-triphosphate => Dihydroneopterin phosphate. 7,8-Dihydroneopterin 3'-triphosphate + H2O <=> Dihydroneopterin phosphate + Diphosphate (R04638, EC 3.6.1.67). Catalysed by dihydroneopterin triphosphate diphosphatase: YPN_1531.
6) Dihydroneopterin phosphate => 7,8-Dihydroneopterin. Reaction R04621. No gene is listed for this step.
- Alternative to steps 5-6: 7,8-Dihydroneopterin 3'-triphosphate => 7,8-Dihydroneopterin. 7,8-Dihydroneopterin 3'-triphosphate + 3 H2O <=> 7,8-Dihydroneopterin + 3 Orthophosphate (R04620, EC 3.1.3.1). Catalysed by alkaline phosphatase: YPN_1759.
7) 7,8-Dihydroneopterin => 6-(Hydroxymethyl)-7,8-dihydropterin. 7,8-Dihydroneopterin <=> Glycolaldehyde + 6-(Hydroxymethyl)-7,8-dihydropterin (R03504, EC 4.1.2.25). Catalysed by 7,8-dihydroneopterin aldolase/epimerase/oxygenase: YPN_0508.
8) 6-(Hydroxymethyl)-7,8-dihydropterin => 6-Hydroxymethyl-7,8-dihydropterin diphosphate. ATP + 6-(Hydroxymethyl)-7,8-dihydropterin <=> AMP + 6-Hydroxymethyl-7,8-dihydropterin diphosphate (R03503, EC 2.7.6.3). Catalysed by 2-amino-4-hydroxy-6-hydroxymethyldihydropteridine diphosphokinase: YPN_0689.
9) From the product of step 7: 6-(Hydroxymethyl)-7,8-dihydropterin => Dihydropteroate. 6-(Hydroxymethyl)-7,8-dihydropterin + 4-Aminobenzoate <=> Dihydropteroate + H2O (R03066, EC 2.5.1.15). Catalysed by dihydropteroate synthase: YPN_3245.
10) From the product of step 8: 6-Hydroxymethyl-7,8-dihydropterin diphosphate => Dihydropteroate. 6-Hydroxymethyl-7,8-dihydropterin diphosphate + 4-Aminobenzoate <=> Diphosphate + Dihydropteroate (R03067, EC 2.5.1.15). Catalysed by dihydropteroate synthase: YPN_3245.
11) Dihydropteroate => Dihydrofolate. ATP + Dihydropteroate + L-Glutamate <=> ADP + Orthophosphate + Dihydrofolate (R02237, EC 6.3.2.12, 6.3.2.17). Catalysed by dihydrofolate synthase / folylpolyglutamate synthase: YPN_2178.
12) Dihydrofolate <=> Tetrahydrofolate. Tetrahydrofolate + NAD+ <=> Dihydrofolate + NADH + H+ (R00936, EC 1.5.1.3). Catalysed by dihydrofolate reductase: YPN_0359. Alternatively: Tetrahydrofolate + NADP+ <=> Dihydrofolate + NADPH + H+ (R00939, EC 1.5.1.3). Catalysed by dihydrofolate reductase: YPN_0359.

## Reaction sequence 6 (genes listed for only part of it)
1) Sulfur-carrier protein => Adenylyl-[sulfur-carrier protein]. Sulfur-carrier protein + ATP <=> Adenylyl-[sulfur-carrier protein] + Diphosphate (R07459, EC 2.7.7.73). Catalysed by sulfur carrier protein ThiS adenylyltransferase: YPN_0225.
2) Adenylyl-[sulfur-carrier protein] => Thiocarboxy-[sulfur-carrier protein]. [Enzyme]-S-sulfanylcysteine + Adenylyl-[sulfur-carrier protein] + Reduced acceptor <=> AMP + Thiocarboxy-[sulfur-carrier protein] + [Enzyme]-cysteine + Acceptor (R07461, EC 2.8.1.4). Catalysed by tRNA uracil 4-sulfurtransferase: YPN_0915.
3) New starting compound: L-Tyrosine => Iminoglycine. L-Tyrosine + S-Adenosyl-L-methionine + Reduced acceptor <=> Iminoglycine + 4-Cresol + 5'-Deoxyadenosine + L-Methionine + Acceptor (R10246, EC 4.1.99.19). Catalysed by 2-iminoacetate synthase: YPN_0222.
4) 1-Deoxy-D-xylulose 5-phosphate + Iminoglycine + Thiocarboxy-[sulfur-carrier protein] => 2-[(2R,5Z)-2-Carboxy-4-methylthiazol-5(2H)-ylidene]ethyl phosphate. 1-Deoxy-D-xylulose 5-phosphate + Iminoglycine + Thiocarboxy-[sulfur-carrier protein] <=> 2-[(2R,5Z)-2-Carboxy-4-methylthiazol-5(2H)-ylidene]ethyl phosphate + Sulfur-carrier protein + 2 H2O (R10247, EC 2.8.1.10). Catalysed by thiazole synthase: YPN_0223.
5) 2-[(2R,5Z)-2-Carboxy-4-methylthiazol-5(2H)-ylidene]ethyl phosphate => 2-(2-Carboxy-4-methylthiazol-5-yl)ethyl phosphate. Reaction R09977. No gene is listed for this step.
6) New starting compound: Aminoimidazole ribotide => 4-Amino-2-methyl-5-(phosphooxymethyl)pyrimidine. Aminoimidazole ribotide + S-Adenosyl-L-methionine <=> 4-Amino-2-methyl-5-(phosphooxymethyl)pyrimidine + 5'-Deoxyadenosine + L-Methionine + Formate + CO (R03472, EC 4.1.99.17). Catalysed by phosphomethylpyrimidine synthase: YPN_0227.
7) 4-Amino-2-methyl-5-(phosphooxymethyl)pyrimidine => 4-Amino-5-hydroxymethyl-2-methylpyrimidine diphosphate. ATP + 4-Amino-2-methyl-5-(phosphooxymethyl)pyrimidine <=> ADP + 4-Amino-5-hydroxymethyl-2-methylpyrimidine diphosphate (R04509, EC 2.7.4.7). Catalysed by hydroxymethylpyrimidine/phosphomethylpyrimidine kinase: YPN_1278.
8) 4-Amino-5-hydroxymethyl-2-methylpyrimidine diphosphate + 2-(2-Carboxy-4-methylthiazol-5-yl)ethyl phosphate => Thiamin monophosphate. 4-Amino-5-hydroxymethyl-2-methylpyrimidine diphosphate + 2-(2-Carboxy-4-methylthiazol-5-yl)ethyl phosphate <=> Thiamin monophosphate + Diphosphate + CO2 (R10712, EC 2.5.1.3). Catalysed by thiamine-phosphate pyrophosphorylase: YPN_0226.
9) Thiamin monophosphate => Thiamin diphosphate. ATP + Thiamin monophosphate <=> ADP + Thiamin diphosphate (R00617, EC 2.7.4.16). Catalysed by thiamine-monophosphate kinase: YPN_0908.

## Reaction sequence 7
1) L-Glutamyl-tRNA(Glu) => (S)-4-Amino-5-oxopentanoate. Reaction R04109 (YPN_1498), as in step 2 of reaction sequence 1.
2) (S)-4-Amino-5-oxopentanoate => 5-Aminolevulinate. Reaction R02272 (YPN_0701), as in step 3 of reaction sequence 1.
3) 5-Aminolevulinate => Porphobilinogen. Reaction R00036 (YPN_0193), as in step 4 of reaction sequence 1.
4) Porphobilinogen => Hydroxymethylbilane. Reaction R00084 (YPN_0114), as in step 5 of reaction sequence 1.
5) Hydroxymethylbilane => Uroporphyrinogen III. Reaction R03165 (YPN_0113), as in step 6 of reaction sequence 1.
6) Uroporphyrinogen III => Precorrin 2. 2 S-Adenosyl-L-methionine + Uroporphyrinogen III <=> 2 S-Adenosyl-L-homocysteine + Precorrin 2 (R03194, EC 2.1.1.107). Catalysed by uroporphyrin-III C-methyltransferase / precorrin-2 dehydrogenase / sirohydrochlorin ferrochelatase: YPN_0726, YPN_3907; uroporphyrin-III C-methyltransferase: YPN_0112.
7) Precorrin 2 => Sirohydrochlorin. Precorrin 2 + NAD+ <=> Sirohydrochlorin + NADH + H+ (R03947, EC 1.3.1.76). Catalysed by uroporphyrin-III C-methyltransferase / precorrin-2 dehydrogenase / sirohydrochlorin ferrochelatase: YPN_0726, YPN_3907.
8) Sirohydrochlorin => Siroheme. Siroheme + 2 H+ <=> Fe2+ + Sirohydrochlorin (R02864, EC 4.99.1.4). Catalysed by uroporphyrin-III C-methyltransferase / precorrin-2 dehydrogenase / sirohydrochlorin ferrochelatase: YPN_0726, YPN_3907.

## Reaction sequence 8
1) Chorismate <=> 4-Hydroxybenzoate. Reaction R01302 (YPN_3359), as in step 1 of reaction sequence 4.
2) 4-Hydroxybenzoate + all-trans-Polyprenyl diphosphate => 4-Hydroxy-3-polyprenylbenzoate. Reaction R05000 (YPN_3358), as in step 2 of reaction sequence 4.
3) 4-Hydroxy-3-polyprenylbenzoate => 2-Polyprenylphenol. Reaction R04985 (YPN_0195, YPN_2174), as in step 3 of reaction sequence 4.
4) 2-Polyprenylphenol => 2-Polyprenyl-6-hydroxyphenol. 2-Polyprenylphenol + Prephenate + Acceptor <=> 2-Polyprenyl-6-hydroxyphenol + Phenylpyruvate + CO2 + Reduced acceptor (R13439, EC 1.97.1.15). Catalysed by 2-(all-trans-polyprenyl)phenol 6-hydroxylase (prephenate) UbiU: YPN_0608; 2-(all-trans-polyprenyl)phenol 6-hydroxylase (prephenate) UbiV: YPN_0607.
5) 2-Polyprenyl-6-hydroxyphenol => 2-Polyprenyl-6-methoxyphenol. Reaction R08769 (YPN_2762), as in step 5 of reaction sequence 4.
6) 2-Polyprenyl-6-methoxyphenol => 2-Methoxy-6-all-trans-polyprenyl-1,4-benzoquinol. 2-Polyprenyl-6-methoxyphenol + Prephenate + Acceptor <=> 2-Methoxy-6-all-trans-polyprenyl-1,4-benzoquinol + Phenylpyruvate + CO2 + Reduced acceptor (R13440, EC 1.97.1.15). Catalysed by 2-(all-trans-polyprenyl)phenol 6-hydroxylase (prephenate) UbiU: YPN_0608; 2-(all-trans-polyprenyl)phenol 6-hydroxylase (prephenate) UbiV: YPN_0607.
7) 2-Methoxy-6-all-trans-polyprenyl-1,4-benzoquinol => 5-Methoxy-2-methyl-3-(all-trans-polyprenyl)benzene-1,4-diol. Reaction R09737 (YPN_0183), as in step 7 of reaction sequence 4.
8) 5-Methoxy-2-methyl-3-(all-trans-polyprenyl)benzene-1,4-diol => 3-Demethylubiquinol. 5-Methoxy-2-methyl-3-(all-trans-polyprenyl)benzene-1,4-diol + Prephenate + Acceptor <=> 3-Demethylubiquinol + Phenylpyruvate + CO2 + Reduced acceptor (R13441, EC 1.97.1.15). Catalysed by 2-(all-trans-polyprenyl)phenol 6-hydroxylase (prephenate) UbiU: YPN_0608; 2-(all-trans-polyprenyl)phenol 6-hydroxylase (prephenate) UbiV: YPN_0607.
9) 3-Demethylubiquinol => Ubiquinol. Reaction R12657 (YPN_2762), as in step 9 of reaction sequence 4.

## Reaction sequence 9
1) D-Erythrose 4-phosphate <=> 4-Phospho-D-erythronate. D-Erythrose 4-phosphate + NAD+ + H2O <=> 4-Phospho-D-erythronate + NADH + H+ (R01825, EC 1.2.1.72). Catalysed by D-erythrose 4-phosphate dehydrogenase: YPN_3121.
2) 4-Phospho-D-erythronate <=> 2-Oxo-3-hydroxy-4-phosphobutanoate. 4-Phospho-D-erythronate + NAD+ <=> 2-Oxo-3-hydroxy-4-phosphobutanoate + NADH + H+ (R04210, EC 1.1.1.290). Catalysed by erythronate-4-phosphate dehydrogenase: YPN_2183.
3) 2-Oxo-3-hydroxy-4-phosphobutanoate <=> O-Phospho-4-hydroxy-L-threonine. O-Phospho-4-hydroxy-L-threonine + 2-Oxoglutarate <=> 2-Oxo-3-hydroxy-4-phosphobutanoate + L-Glutamate (R05085, EC 2.6.1.52). Catalysed by phosphoserine aminotransferase: YPN_2588.
4) O-Phospho-4-hydroxy-L-threonine => 2-Amino-3-oxo-4-phosphonooxybutyrate. O-Phospho-4-hydroxy-L-threonine + NAD+ <=> 2-Amino-3-oxo-4-phosphonooxybutyrate + NADH + H+ (R05681, EC 1.1.1.262). Catalysed by 4-hydroxythreonine-4-phosphate dehydrogenase: YPN_0367.
5) 2-Amino-3-oxo-4-phosphonooxybutyrate => 3-Amino-2-oxopropyl phosphate. 2-Amino-3-oxo-4-phosphonooxybutyrate <=> 3-Amino-2-oxopropyl phosphate + CO2 (R07406, EC 1.1.1.262). Catalysed by 4-hydroxythreonine-4-phosphate dehydrogenase: YPN_0367.
6) 3-Amino-2-oxopropyl phosphate => Pyridoxine phosphate. 3-Amino-2-oxopropyl phosphate + 1-Deoxy-D-xylulose 5-phosphate <=> Pyridoxine phosphate + Orthophosphate + 2 H2O (R05838, EC 2.6.99.2). Catalysed by pyridoxine 5-phosphate synthase: YPN_1209.
7) Pyridoxine phosphate => Pyridoxal phosphate. Pyridoxine phosphate + Oxygen <=> Hydrogen peroxide + Pyridoxal phosphate (R00278, EC 1.4.3.5). Catalysed by pyridoxamine 5'-phosphate oxidase: YPN_1827.

## Reaction sequence 10
1) L-Glutamine => Carbamoyl phosphate. 2 ATP + L-Glutamine + HCO3- + H2O <=> 2 ADP + Orthophosphate + L-Glutamate + Carbamoyl phosphate (R00575, EC 6.3.5.5). Catalysed by carbamoyl-phosphate synthase large subunit: YPN_0355; carbamoyl-phosphate synthase small subunit: YPN_0354.

The pathway described above: Biosynthesis of cofactors - Yersinia pestis Nepal516 (biovar Antiqua)
KEGG pathway ypn01240
Class: Pathway map
